superpathway of pterocarpan biosynthesis (via formononetin) in an organism or community that the file does not name
Subsystem of soybeangeorge (diCenzo-Lab/011_2023_Soybean_FBA), a genome-scale metabolic model of an organism or community that the file does not name. It holds 16 reactions and 50 genes.
The model file names no subsystems; reactions are grouped by the subsystem or pathway that their identifiers have in BiGG, VMH, KEGG or MetaCyc, so a group may be only a fragment of its pathway.

1. diadzein 4'-O-methyltransferase
   S-adenosyl-L-methionine + daidzein -> H+ + S-adenosyl-L-homocysteine + formononetin  (cytosol)

2. formononetin,NADPH:oxygen oxidoreductase (2'-hydroxylating)
   H+ + NADPH + oxygen + formononetin -> NADP+ + H2O + 2-hydroxyformononetin  (cytosol)
   Genes: GN7V-65503 or GN7V-44014

3. vestitone:NADP+ oxidoreductase
   H+ + NADPH + 2-hydroxyformononetin -> NADP+ + (3R)-vestitone  (cytosol)
   Genes: GN7V-44474 or GN7V-47307 or GN7V-55535 or GN7V-51018 or GN7V-63955 or GN7V-59499 or GN7V-59365 or GN7V-50540 or GN7V-50274 or GN7V-64869

4. (3R,4R)-4'-methoxyisoflavan-2',4,7-triol:NADP+ 4-oxidoreductase
   H+ + NADPH + (3R)-vestitone -> NADP+ + 4'-methoxyisoflavan-2',4,7-triol  (cytosol)
   Genes: GN7V-64479 or GN7V-64438 or GN7V-57809 or GN7V-50841 or GN7V-44687 or GN7V-55942 or GN7V-42133 or GN7V-47578 or GN7V-41121 or GN7V-66478

5. medicarpin synthase
   4'-methoxyisoflavan-2',4,7-triol -> H2O + (-)-medicarpin  (cytosol)

6. Isoflavone 3'-hydroxylase
   H+ + NADPH + oxygen + formononetin -> NADP+ + H2O + calycosin  (cytosol)
   Genes: GN7V-66826 or GN7V-44322 or GN7V-47456

7. rxn07559
   H+ + NADPH + oxygen + calycosin -> NADP+ + 2 H2O + pseudobaptigenin  (cytosol)

8. isoflavone,NADPH:oxygen oxidoreductase (2'-hydroxylating)
   H+ + NADPH + oxygen + pseudobaptigenin -> NADP+ + H2O + 2'-hydroxypseudobaptigenin  (cytosol)
   Genes: GN7V-57613 or GN7V-61728 or GN7V-57022 or GN7V-61218 or GN7V-44631 or GN7V-56539 or GN7V-62129 or GN7V-44058 or GN7V-43863 or GN7V-48393 or GN7V-54173 or GN7V-46577 or GN7V-40638 or GN7V-65503 or GN7V-44014

9. (-)-sophorol:NADP+ oxidoreductase
   H+ + NADPH + 2'-hydroxypseudobaptigenin -> NADP+ + (-)-sophorol  (cytosol)

10. (-)-maackiain:NADP+ 2'-oxidoreductase
   H+ + NADPH + (-)-sophorol -> NADP+ + (3R)-3-(6-hydroxy-2H-1,3-benzodioxol-5-yl)-3,4-dihydro-2H-1-benzopyran-4,7-diol  (cytosol)

11. R_RXN-13700_c
   (3R)-3-(6-hydroxy-2H-1,3-benzodioxol-5-yl)-3,4-dihydro-2H-1-benzopyran-4,7-diol -> H2O + (-)-maackiain  (cytosol)

12. RXN-2054
   (-)-maackiain -> (+)-maackiain  (cytosol)

13. RXN-4561
   H+ + NADPH + oxygen + (+)-maackiain -> NADP+ + H2O + (+)-6a-hydroxymaackiain  (cytosol)

14. (+)-6a-hydroxymaackiain 3-O-methyltransferase
   S-adenosyl-L-methionine + (+)-6a-hydroxymaackiain -> H+ + S-adenosyl-L-homocysteine + (+)-pisatin  (cytosol)
   Genes: GN7V-47497

15. 2,7,4'-trihydroxyisoflavanone 4'-O-methyltransferase
   S-adenosyl-L-methionine + 2,4',7-trihydroxyisoflavanone -> H+ + S-adenosyl-L-homocysteine + (2R,3S)-2,7-dihydroxy-4'-methoxyisoflavanone  (cytosol)
   Genes: GN7V-47497 or GN7V-47271 or GN7V-48921 or GN7V-53468

16. 2,7-dihydroxy-4'-methoxyisoflavanone hydro-lyase
   (2R,3S)-2,7-dihydroxy-4'-methoxyisoflavanone -> H2O + formononetin  (cytosol)
   Genes: GN7V-51470 or GN7V-46271 or GN7V-50903 or GN7V-51457 or GN7V-61969 or GN7V-43238 or GN7V-54843 or GN7V-63892

Genes: GN7V-65503, GN7V-44014, GN7V-44474, GN7V-47307, GN7V-55535, GN7V-51018, GN7V-63955, GN7V-59499, GN7V-59365, GN7V-50540, GN7V-50274, GN7V-64869, GN7V-64479, GN7V-64438, GN7V-57809, GN7V-50841, GN7V-44687, GN7V-55942, GN7V-42133, GN7V-47578, GN7V-41121, GN7V-66478, GN7V-47497, GN7V-47271, GN7V-48921, GN7V-53468, GN7V-51470, GN7V-46271, GN7V-50903, GN7V-51457, GN7V-61969, GN7V-43238, GN7V-54843, GN7V-63892, GN7V-66826, GN7V-44322, GN7V-47456, GN7V-57613, GN7V-61728, GN7V-57022, GN7V-61218, GN7V-44631, GN7V-56539, GN7V-62129, GN7V-44058, GN7V-43863, GN7V-48393, GN7V-54173, GN7V-46577, GN7V-40638